icosapentaenoate biosynthesis II (6-desaturase, mammals) in an organism or community that the file does not name
Subsystem of L_lactis_NZ9000 (DriesClose/Validation-PaRMMoSaHN), a genome-scale metabolic model of an organism or community that the file does not name. It holds 33 reactions and 1 gene.

1. Butanoate:CoA ligase (AMP-forming), EC 6.2.1.2, 6.2.1.3
   ATP + CoA + Butyrate -> PPi + H+ + AMP + Butyryl-CoA  (cytosol)
   Genes: KDHFCO_09475

2. Palmitate:CoA ligase (AMP-forming), EC 6.2.1.2, 6.2.1.3
   ATP + CoA + Palmitate -> PPi + H+ + AMP + Palmitoyl-CoA  (cytosol)
   Genes: KDHFCO_09475

3. FACOAL140(ISO), EC 6.2.1.2, 6.2.1.3
   ATP + CoA + fa1 -> PPi + AMP + fa1coa  (cytosol)
   Genes: KDHFCO_09475

4. FACOAL150(anteiso), EC 6.2.1.2, 6.2.1.3
   ATP + CoA + fa4 -> PPi + AMP + fa4coa  (cytosol)
   Genes: KDHFCO_09475

5. FACOAL150(ISO), EC 6.2.1.2, 6.2.1.3
   ATP + CoA + fa3 -> PPi + AMP + fa3coa  (cytosol)
   Genes: KDHFCO_09475

6. FACOAL160(ISO), EC 6.2.1.2, 6.2.1.3
   ATP + CoA + fa6 -> PPi + AMP + fa6coa  (cytosol)
   Genes: KDHFCO_09475

7. FACOAL170(anteiso), EC 6.2.1.2, 6.2.1.3
   ATP + CoA + fa12 -> PPi + AMP + fa12coa  (cytosol)
   Genes: KDHFCO_09475

8. FACOAL170(ISO), EC 6.2.1.2, 6.2.1.3
   ATP + CoA + fa11 -> PPi + AMP + fa11coa  (cytosol)
   Genes: KDHFCO_09475

9. acyl-coenzyme A ligase, EC 6.2.1.2, 6.2.1.3
   ATP + CoA + Myristic acid -> PPi + H+ + AMP + Myristoyl-CoA  (cytosol)
   Genes: KDHFCO_09475

10. fatty-acid-CoA ligase (decanoate transport via vectoral Co-A coupling), EC 6.2.1.2, 6.2.1.3
   ATP [cytosol] + CoA [cytosol] + H+ [extracellular space] + Decanoate [extracellular space] -> PPi [cytosol] + 2 H+ [cytosol] + AMP [cytosol] + Decanoyl-CoA [cytosol]
   Genes: KDHFCO_09475

11. fatty-acid-CoA ligase (dodecanoate transport via vectoral Co-A coupling), EC 6.2.1.2, 6.2.1.3
   ATP [cytosol] + CoA [cytosol] + H+ [extracellular space] + ddca [extracellular space] -> PPi [cytosol] + 2 H+ [cytosol] + AMP [cytosol] + Lauroyl-CoA [cytosol]
   Genes: KDHFCO_09475

12. fatty-acid-CoA ligase (tetradecanoate transport via vectoral Co-A coupling), EC 6.2.1.2, 6.2.1.3
   ATP [cytosol] + CoA [cytosol] + H+ [extracellular space] + Myristic acid [extracellular space] -> PPi [cytosol] + 2 H+ [cytosol] + AMP [cytosol] + Myristoyl-CoA [cytosol]
   Genes: KDHFCO_09475

13. fatty-acid-CoA ligase (tetradecenoate transport via vectoral Co-A coupling), EC 6.2.1.2, 6.2.1.3
   ATP [cytosol] + CoA [cytosol] + H+ [extracellular space] + tetradecenoate [extracellular space] -> PPi [cytosol] + H+ [cytosol] + AMP [cytosol] + Tetradecenoyl-CoA [cytosol]
   Genes: KDHFCO_09475

14. fatty-acid-CoA ligase (hexadecanoate transport via vectoral Co-A coupling), EC 6.2.1.2, 6.2.1.3
   ATP [cytosol] + CoA [cytosol] + H+ [extracellular space] + Palmitate [extracellular space] -> PPi [cytosol] + 2 H+ [cytosol] + AMP [cytosol] + Palmitoyl-CoA [cytosol]
   Genes: KDHFCO_09475

15. fatty-acid-CoA ligase (hexadecenoate transport via vectoral Co-A coupling), EC 6.2.1.2, 6.2.1.3
   ATP [cytosol] + CoA [cytosol] + H+ [extracellular space] + hexadecenoate [extracellular space] -> PPi [cytosol] + H+ [cytosol] + AMP [cytosol] + Hexadecenoyl-CoA [cytosol]
   Genes: KDHFCO_09475

16. fatty-acid-CoA ligase (octadecanoate transport via vectoral Co-A coupling), EC 6.2.1.2, 6.2.1.3
   ATP [cytosol] + CoA [cytosol] + H+ [extracellular space] + ocdca [extracellular space] -> PPi [cytosol] + 2 H+ [cytosol] + AMP [cytosol] + strcoa [cytosol]
   Genes: KDHFCO_09475

17. fatty-acid-CoA ligase (octadecenoate transport via vectoral Co-A coupling), EC 6.2.1.2, 6.2.1.3
   ATP [cytosol] + CoA [cytosol] + H+ [extracellular space] + octadecenoate [extracellular space] -> PPi [cytosol] + H+ [cytosol] + AMP [cytosol] + Octadecenoyl-CoA [cytosol]
   Genes: KDHFCO_09475

18. fatty-acid-CoA ligase (hexanoate transport via vectoral Co-A coupling), EC 6.2.1.2, 6.2.1.3
   ATP [cytosol] + CoA [cytosol] + H+ [extracellular space] + Hexanoate [extracellular space] -> PPi [cytosol] + 2 H+ [cytosol] + AMP [cytosol] + Hexanoyl-CoA [cytosol]
   Genes: KDHFCO_09475

19. fatty-acid-CoA ligase (octanoate transport via vectoral Co-A coupling), EC 6.2.1.2, 6.2.1.3
   ATP [cytosol] + CoA [cytosol] + H+ [extracellular space] + octanoate [extracellular space] -> PPi [cytosol] + 2 H+ [cytosol] + AMP [cytosol] + Octanoyl-CoA [cytosol]
   Genes: KDHFCO_09475

20. octanoyl-CoA ligase, EC 6.2.1.2, 6.2.1.3
   ATP + CoA + octanoate -> PPi + H+ + AMP + Octanoyl-CoA  (cytosol)
   Genes: KDHFCO_09475

21. fatty-acid--CoA ligase (octadecynoate), EC 6.2.1.2, 6.2.1.3
   ATP + CoA + octadecynoate -> PPi + AMP + Octadecynoyl-CoA  (cytosol)
   Genes: KDHFCO_09475

22. acyl-coenzyme A ligase, EC 6.2.1.2, 6.2.1.3
   ATP + CoA + ocdca -> PPi + H+ + AMP + strcoa  (cytosol)
   Genes: KDHFCO_09475

23. acyl-coenzyme A ligase, EC 6.2.1.2, 6.2.1.3
   ATP + CoA + ddca -> PPi + H+ + AMP + Lauroyl-CoA  (cytosol)
   Genes: KDHFCO_09475

24. fatty-acid--CoA ligase (decanoate), peroxisomal, EC 6.2.1.2, 6.2.1.3
   ATP + CoA + Decanoate -> PPi + H+ + AMP + Decanoyl-CoA  (cytosol)
   Genes: KDHFCO_09475

25. fatty-acid--CoA ligase (Iso-C16:1), EC 6.2.1.2, 6.2.1.3
   ATP + CoA + Fatty acid (Iso-C16:1) <-> PPi + H+ + AMP + Iso-C16:1 CoA  (cytosol)
   Genes: KDHFCO_09475

26. fatty-acid--CoA ligase (anteiso-C17:1), EC 6.2.1.2, 6.2.1.3
   ATP + CoA + Fatty acid (Anteiso-C17:1) <-> PPi + H+ + AMP + Anteiso-C17:1 CoA  (cytosol)
   Genes: KDHFCO_09475

27. fatty-acid--CoA ligase (Iso-C17:1), EC 6.2.1.2, 6.2.1.3
   ATP + CoA + Fatty acid (Iso-C17:1) <-> PPi + H+ + AMP + Iso-C17:1 CoA  (cytosol)
   Genes: KDHFCO_09475

28. fatty-acid--CoA ligase (Iso-C14:0), EC 6.2.1.2, 6.2.1.3
   ATP + CoA + fa1 -> PPi + AMP + Iso-C14:0 CoA  (cytosol)
   Genes: KDHFCO_09475

29. fatty-acid--CoA ligase (anteiso-C15:0), EC 6.2.1.2, 6.2.1.3
   ATP + CoA + fa4 -> PPi + AMP + Anteiso-C15:0 CoA  (cytosol)
   Genes: KDHFCO_09475

30. fatty-acid--CoA ligase (Iso-C15:0), EC 6.2.1.2, 6.2.1.3
   ATP + CoA + fa3 -> PPi + AMP + Iso-C15:0 CoA  (cytosol)
   Genes: KDHFCO_09475

31. fatty-acid--CoA ligase (Iso-C16:0), EC 6.2.1.2, 6.2.1.3
   ATP + CoA + fa6 -> PPi + AMP + Iso-C16:0 CoA  (cytosol)
   Genes: KDHFCO_09475

32. fatty-acid--CoA ligase (Iso-C17:0), EC 6.2.1.2, 6.2.1.3
   ATP + CoA + fa11 -> PPi + AMP + Iso-C17:0 CoA  (cytosol)
   Genes: KDHFCO_09475

33. acyl coa transferase (c18:1(c9)), EC 6.2.1.2, 6.2.1.3
   ATP + CoA + Oleate -> PPi + H+ + AMP + cis-octadec-9-enoyl-coa  (cytosol)
   Genes: KDHFCO_09475